C5-branched dibasic acid metabolism in Mus musculus
Subsystem of ftINIT_iMiceBrain (BaloniLab/iMiceBrain), a genome-scale metabolic model of Mus musculus. It holds 4 reactions and 3 genes.

1. Itaconate--CoA ligase (GDP-forming), mitochondrial, EC 6.2.1.4
   Coenzyme A + Guanosine-5'-Triphosphate + Itaconic Acid ⇌ Orthophosphate + Guanosine-5'-Diphosphate + Itaconyl Coenzyme A  (mitochondrion)
   Genes: Suclg1 and Suclg2

2. Mesaconate--CoA ligase (GDP-forming)
   Coenzyme A + Guanosine-5'-Triphosphate + Mesaconate ⇌ Orthophosphate + Guanosine-5'-Diphosphate + Mesaconyl Coenzyme A  (mitochondrion)
   Genes: Suclg1 and Suclg2

3. Itaconate  CoA ligase  ADP forming   mitochondrial, EC 6.2.1.5
   Coenzyme A + Adenosine Triphosphate + Itaconic Acid → Adenosine Diphosphate + Orthophosphate + Itaconyl Coenzyme A  (mitochondrion)
   Genes: Suclg1 and Sucla2

4. Mesaconate--CoA ligase (ADP-forming), mitochondrial
   Coenzyme A + Adenosine Triphosphate + Mesaconate → Adenosine Diphosphate + Orthophosphate + Mesaconyl Coenzyme A  (mitochondrion)
   Genes: Suclg1 and Sucla2

Genes: Suclg1, Suclg2, Sucla2